# De Novo Triacylglycerol Biosynthesis TG(22:6(4Z,7Z,10Z,13Z,16Z,19Z)/22:6(4Z,7Z,10Z,13Z,16Z,19Z)/24:0) (SMP0068395, PW069405)

Organism: Mus musculus
Category: Metabolite Pathway / Metabolic

## Summary
A triglyceride (TG, triacylglycerol, TAG, or triacylglyceride) is an ester derived from glycerol and three fatty acids. Triglycerides are the main constituents of body fat in humans and other animals, as well as vegetable fat. They are also present in the blood to enable the bidirectional transference of adipose fat and blood glucose from the liver, and are a major component of human skin oils (Wikipedia). De novo biosynthesis of triglycerides is also known as the phosphatidic acid pathway, and it is mainly associated with the liver and adipose tissue. All membrane-localized enzymes are coloured dark green in the image. First, dihydroxyacetone phosphate (or glycerone phosphate) from glycolysis is used by the cytosolic enzyme glycerol-3-phosphate dehydrogenase [NAD(+)] to synthesize sn-glycerol 3-phosphate. Second, the mitochondrial outer membrane enzyme glycerol-3-phosphate acyltransferase esterifies an acyl-group to the sn-1 position of sn-glycerol 3-phosphate to form 1-acyl-sn-glycerol 3-phosphate (lysophosphatidic acid or LPA). The next three steps are localized to the endoplasmic reticulum membrane. The enzyme 1-acyl-sn-glycerol-3-phosphate acyltransferase converts LPA into phosphatidic acid (1,2-diacyl-sn-glycerol 3-phosphate) by esterifying an acyl-group to the sn-2 position of the glycerol backbone. Next, magnesium-dependent phosphatidate phosphatase catalyzes the conversion of phosphatidic acid into diacylglycerol. Last, the enzyme diacylglycerol O-acyltransferase synthesizes triacylglycerol from diacylglycerol and a fatty acyl-CoA.

## Reactions
1. NADH + Dihydroxyacetone phosphate + Hydrogen Ion => NAD + Glycerol 3-phosphate; catalyst: Glycerol-3-phosphate dehydrogenase [NAD(+)], cytoplasmic (Gpd1)
2. Docosahexaenoyl-CoA + Glycerol 3-phosphate => Coenzyme A + LPA(22:6(4Z,7Z,10Z,13Z,16Z,19Z)/0:0); catalyst: Glycerol-3-phosphate acyltransferase 1, mitochondrial (Gpam)
3. Transport: LPA(22:6(4Z,7Z,10Z,13Z,16Z,19Z)/0:0) [Mitochondrial Outer Membrane] => LPA(22:6(4Z,7Z,10Z,13Z,16Z,19Z)/0:0) [Endoplasmic Reticulum Membrane]
4. Docosahexaenoyl-CoA + LPA(22:6(4Z,7Z,10Z,13Z,16Z,19Z)/0:0) => Coenzyme A + PA(22:6(4Z,7Z,10Z,13Z,16Z,19Z)/22:6(4Z,7Z,10Z,13Z,16Z,19Z)); catalyst: 1-acyl-sn-glycerol-3-phosphate acyltransferase beta (Agpat2)
5. Water + PA(22:6(4Z,7Z,10Z,13Z,16Z,19Z)/22:6(4Z,7Z,10Z,13Z,16Z,19Z)) => DG(22:6(4Z,7Z,10Z,13Z,16Z,19Z)/22:6(4Z,7Z,10Z,13Z,16Z,19Z)/0:0) + Phosphate; catalyst: Phosphatidate phosphatase LPIN1 (Lpin1)
6. Tetracosanoyl-CoA + DG(22:6(4Z,7Z,10Z,13Z,16Z,19Z)/22:6(4Z,7Z,10Z,13Z,16Z,19Z)/0:0) => Coenzyme A + TG(22:6(4Z,7Z,10Z,13Z,16Z,19Z)/22:6(4Z,7Z,10Z,13Z,16Z,19Z)/24:0); catalyst: Diacylglycerol O-acyltransferase 1 (Dgat1)

## Linked pathways
Glycolysis via Dihydroxyacetone phosphate

## Proteins
Diacylglycerol O-acyltransferase 1 (Dgat1, Q9Z2A7); Glycerol-3-phosphate acyltransferase 1, mitochondrial (Gpam, Q61586); Phosphatidate phosphatase LPIN1 (Lpin1, Q91ZP3); 1-acyl-sn-glycerol-3-phosphate acyltransferase beta (Agpat2, Q8K3K7); Glycerol-3-phosphate dehydrogenase [NAD(+)], cytoplasmic (Gpd1, P13707)

## Metabolites
Coenzyme A; DG(22:6(4Z,7Z,10Z,13Z,16Z,19Z)/22:6(4Z,7Z,10Z,13Z,16Z,19Z)/0:0); Dihydroxyacetone phosphate; Docosahexaenoyl-CoA; Glycerol 3-phosphate; Hydrogen Ion; LPA(22:6(4Z,7Z,10Z,13Z,16Z,19Z)/0:0); NAD; NADH; PA(22:6(4Z,7Z,10Z,13Z,16Z,19Z)/22:6(4Z,7Z,10Z,13Z,16Z,19Z)); Phosphate; TG(22:6(4Z,7Z,10Z,13Z,16Z,19Z)/22:6(4Z,7Z,10Z,13Z,16Z,19Z)/24:0); Tetracosanoyl-CoA; Water

## References
PMID 8944226, PMID 3027100, PMID 3755721, PMID 3015943, PMID 11792863, PMID 11138012, PMID 16141072